One subsystem of Generated by homology with MetaCyc database (JunGeng/Microbiota-D3), a genome-scale metabolic model of Megasphaera elsdenii: 3 reactions and 3 genes.

- 3-phospho-L-serine + H2O => phosphate + L-serine in the system. 3-phospho-L-serine phosphatase;3-phosphoserine phosphatase;L-3-phosphoserine phosphatase (EC 3.1.3.3), encoded by WP_054335988.1.
- 2-oxoglutarate + 3-phospho-L-serine <=> 3-phosphooxypyruvate + L-glutamate in the system. phosphoserine transaminase;phosphoserine aminotransferase;3-phosphoserine aminotransferase (EC 2.6.1.52), encoded by WP_014015859.1.
- 3-phospho-D-glycerate + NAD+ <=> 3-phosphooxypyruvate + NADH + H+ in the system. D-3-phosphoglycerate dehydrogenase (EC 1.1.1.95), encoded by WP_014015860.1.

Subsystem: L-serine biosynthesis I